AGORA2 Bacillus cereus ATCC 14579, a genome-scale metabolic model of Bacillus cereus ATCC 14579: subsystems with one or two reactions

- 2-Hydroxymuconate ⇌ 4-Oxalocrotonate in the cytosol. 4-oxalocrotonate tautomerase (EC 5.3.2.6), encoded by BC5378 or BC3394 or NP_835039.1 or NP_833129.1.
- cis-1,2-dihydroxycyclohexa-3,5-diene-1-carboxylate + Nicotinamide adenine dinucleotide → Catechol + Carbon dioxide + proton + Nicotinamide adenine dinucleotide - reduced in the cytosol. 1,2-dihydrodihydroxybenzoate dehydrogenase (EC 1.3.1.25), encoded by NP_832065.1.
Subsystem: Benzoate degradation

- ATP + Dimethylallyl diphosphate + proton ⇌ Isopentenyladenosine-5-triphosphate + Diphosphate in the cytosol. 2-Isopentenyl-diphosphate:ATP delta2-isopentenyltransferase, encoded by NP_829974.1 or BC0079.
- ADP + Dimethylallyl diphosphate + proton ⇌ Isopnetenyladenosine-5-diphosphate + Diphosphate in the cytosol. 2-Isopentenyl-diphosphate:ADP delta2-isopentenyltransferase, encoded by NP_829974.1 or BC0079.
Subsystem: Zeatin biosynthesis

- (Hydroxymethylphenyl)succinyl-CoA + Nicotinamide adenine dinucleotide ⇌ Benzoylsuccinyl-CoA + proton + Nicotinamide adenine dinucleotide - reduced in the cytosol. (3S)-3-Hydroxyacyl-CoA:NAD+ oxidoreductase, encoded by BC5004.
- 4-Methylmuconolactone ⇌ 3-Methylmuconolactone in the cytosol. 4-Carboxymethyl-4-methylbut-2-en-1,4-olide methylmutase, encoded by NP_830162.1.
Subsystem: Toluene degradation

- 3-hydroxypropanoyl-CoA(4-) ⇌ Water + acryloyl-CoA(4-) in the cytosol. 3-Hydroxypropionyl-CoA hydro-lyase, encoded by BC4524 or NP_834675.1 or NP_832246.1 or NP_834232.1 or NP_830684.1.
- 3-hydroxypropanoyl-CoA(4-) + ADP + hydrogenphosphate ⇌ 3-hydroxypropionate + ATP + Coenzyme A in the cytosol. 3-Hydroxypropionyl-CoA Synthatase, encoded by BC2292 or NP_832055.1.
Subsystem: Carbon fixation pathways in prokaryotes

- 2-Aminobut-2-enoate + Water ⇌ 2-Oxobutanoate + Ammonium in the cytosol. 2-Aminobut-2-enoate aminohydrolase (spontaneous), encoded by NP_832957.1.
Subsystem: Glycine, serine and threonine metabolism

- Acetyl-CoA + Pseudotropine ⇌ Acetylpseudotropine + Coenzyme A in the cytosol. acetyl-CoA:pseudotropine O-acetyltransferase, encoded by NP_833878.1 or BC4163.
- Acyl coenzyme A + Pseudotropine ⇌ Coenzyme A + proton + O-Acylpseudotropine in the cytosol. acyl-CoA:pseudotropine O-acyltransferase, encoded by BC4163 or NP_833878.1.
Subsystem: Tropane, piperidine and pyridine alkaloid biosynthesis

- (2-Aminoethyl)phosphonate + Pyruvate → L-alanine + Phosphonoacetaldehyde in the cytosol. 2 aminoethylphosphonate pyruvate transaminase (EC 2.6.1.37), encoded by BC1327.
Subsystem: Phosphonate and phosphinate metabolism

- beta-D-Glucuronyl-1,3-D-galactosylproteoglycan + UDP-N-acetyl-alpha-D-glucosamine(2-) ⇌ alpha-N-Acetyl-D-glucosaminyl-(1->4)-beta-D-glucuronosyl-(1->3)- beta-D-galactosyl-(1->3)-beta-D-galactosyl-(1->4)-beta-D- xylos... <Preview truncated at 128 characters> + proton + UDP in the cytosol. 4IV-alpha-N-acetyl-D-glucosaminyltransferase, encoded by NP_833963.1 or NP_833473.1 or NP_833630.1.
Subsystem: Heparan sulfate degradation

- 17-O-Acetylnorajmaline + Nicotinamide adenine dinucleotide phosphate ⇌ 1,2-Dihydrovomilenine + 2 proton + Nicotinamide adenine dinucleotide phosphate - reduced in the cytosol. 17-O-acetylnorajmaline:NADP+ oxidoreductase, encoded by NP_831898.1 or NP_831208.1.
Subsystem: Indole alkaloid biosynthesis

- Biuret + Water ⇌ Allophanate + Ammonium in the cytosol. biuret amidohydrolase, encoded by NP_833693.1 or BC3974 or BC3865 or NP_833586.1.
- Biuret + Water + proton ⇌ Carbon dioxide + Ammonium + Urea in the cytosol. Biuret amidohydrolase, encoded by NP_833693.1 or BC3974 or BC3865 or NP_833586.1.
Subsystem: Atrazine degradation

- (3S)-Citryl-CoA ⇌ Acetyl-CoA + proton + Oxaloacetate in the cytosol. (3S)-citryl-CoA oxaloacetate-lyase (acetyl-CoA-forming), encoded by BC0078.
Subsystem: C5-branched dibasic acid metabolism

- CDP-4-dehydro-3-6-dideoxy-D-glucose + Water + Nicotinamide adenine dinucleotide ⇌ CDP-4-dehydro-6-deoxy-D-glucose + proton + Nicotinamide adenine dinucleotide - reduced in the cytosol. CDP-4-dehydro-3,6-dideoxy-D-glucose:NAD+ 3-oxydoreductase, encoded by NP_832905.1.
- CDP-4-dehydro-3-6-dideoxy-D-glucose + Water + Nicotinamide adenine dinucleotide phosphate ⇌ CDP-4-dehydro-6-deoxy-D-glucose + proton + Nicotinamide adenine dinucleotide phosphate - reduced in the cytosol. CDP-4-dehydro-3,6-dideoxy-D-glucose:NADP+ 3-oxydoreductase, encoded by NP_832905.1.
Subsystem: Polyketide sugar unit biosynthesis

- 2,3-Dimethylmalate ⇌ Propionate + Pyruvate in the cytosol. 2,3-Dimethylmalate pyruvate-lyase, encoded by NP_834552.1.
Subsystem: Nicotine degradation

- L-Glutamyl-tRNA(Glu) + proton + Nicotinamide adenine dinucleotide phosphate - reduced → L-Glutamate 1-semialdehyde + Nicotinamide adenine dinucleotide phosphate + tRNA (Glu) in the cytosol. glutamyl-tRNA reductase (EC 1.2.1.70), encoded by NP_834185.1 or BC4473.
- ATP + L-glutamate + tRNA (Glu) → AMP + L-Glutamyl-tRNA(Glu) + Diphosphate in the cytosol. Glutamyl-tRNA synthetase (EC 6.1.1.17), encoded by BC0108 or NP_829989.1.
Subsystem: tRNA Charging

- gibberellin A1(1-) + Water → GA2 + D-Galactose in the cytosol. Beta-Galactosidase (EC 3.2.1.23), encoded by BC0319 or BC0311.
Subsystem: Glycosphingolipid metabolism

- 5(S)-HPETE(1-) + 2 Reduced glutathione → 5(S)-HETE + Oxidized glutathione + Water in the cytosol. Glutathione Peroxidase (EC 1.11.1.9), encoded by NP_831881.1.
Subsystem: Arachidonic acid metabolism

- Protein C-Terminal S-Farnesyl-L-Cysteine + S-Adenosyl-L-methionine → Protein C-Terminal S-Farnesyl-L-Cysteine Methyl Ester + S-Adenosyl-L-homocysteine + proton in the cytosol. S-Adenosyl-L-Methionine:Protein-C-Terminal-S-Farnesyl-L-Cysteine O-Methyltransferase (EC 2.1.1.100), encoded by NP_832150.1 or NP_834090.1.
Subsystem: Ubiquinone synthesis

- Water + Isochorismate → 2,3-Dihydro-2,3-dihydroxybenzoate + Pyruvate in the cytosol. isochorismatase (EC 3.3.2.1), encoded by NP_830184.1 or NP_833969.1 or BC4255 or BC2947 or NP_832068.1 or BC2948 or BC2640 or NP_831372.1 or BC3243 or NP_832398.1 or NP_832694.1 or BC0345 or NP_832984.1 or BC1594 or NP_831146.1.
- Isochorismate → Pyruvate + Salicylic acid, o-Hydroxybenzoic acid in the cytosol. Isochorismate pyruvate-lyase (salicylate-forming) (EC 4.1.99.-), encoded by BC4205 or NP_833919.1.
Subsystem: Biosynthesis of siderophore group nonribosomal peptides

- L-cysteate(1-) + proton → Carbon dioxide + Taurine in the cytosol. 3-Sulfoalanine Carboxy-Lyase (EC 4.1.1.15, 4.1.1.29), encoded by BC3962 or NP_829932.1 or NP_833681.1.
- L-arginine + Taurine ⇌ Ornithine + Taurocyamine in the cytosol. L-arginine:taurine amidinotransferase, encoded by BC3371 or BC0665.
Subsystem: Taurine and hypotaurine metabolism

- Protein serine ⇌ [Protein]-D-serine in the cytosol. [Protein]-L-serine epimerase, encoded by NP_830652.1 or BC0866 or BC4496 or NP_834206.1.
- ATP + Protein histidine → ADP + proton + Protein N-pros-phosphohistidine in the cytosol. ATP:protein-L-histidine N(pi)-phosphotransferase, encoded by NP_834343.1 or BC4637.
Subsystem: Histone phosphorylation

- cis-2-Methyl-5-isopropylhexa-2,5-dienal + Water + Nicotinamide adenine dinucleotide ⇌ cis-2-Methyl-5-isopropylhexa-2,5-dienoic acid + 2 proton + Nicotinamide adenine dinucleotide - reduced in the cytosol. cis-2-Methyl-5-isopropylhexa-2,5-dienal dehydrogenase, encoded by BC2363 or NP_832125.1 or NP_833521.1 or BC3799.
- Water + Nicotinamide adenine dinucleotide + trans-2-Methyl-5-isopropylhexa-2,5-dienal ⇌ 2 proton + Nicotinamide adenine dinucleotide - reduced + trans-2-Methyl-5-isopropylhexa-2,5-dienoic acid in the cytosol. trans-2-Methyl-5-isopropylhexa-2,5-dienal dehydrogenase, encoded by NP_833521.1 or BC3799 or NP_832125.1 or BC2363.
Subsystem: Limonene and pinene degradation

- Water + N-Methyl-2-oxoglutaramate ⇌ 2-Oxoglutarate + methylammonium in the cytosol. N-Methyl-2-oxoglutaramate methylamidohydrolase, encoded by NP_831822.1.
Subsystem: Primary amine metabolism

- 2-Methylnaphthalene + Fumarate → Naphthyl-2-methyl-succinic acid in the cytosol. Spore photoproduct lyase (EC 4.1.99.-), encoded by BC4205 or NP_833919.1.
- Naphthyl-2-methyl-succinic acid + Succinyl-CoA ⇌ Naphthyl-2-methyl-succinyl-CoA + Succinate in the cytosol. Acetyl-CoA:acetoacetyl-CoA transferase, alpha subunit (EC 2.8.3.8) (EC 2.8.3.-), encoded by BC2246 and BC2247.
Subsystem: Naphthalene degradation

- (Z)-Phenylacetaldehyde oxime ⇌ Benzyl cyanide + Water in the cytosol. (Z)-phenylacetaldehyde-oxime hydro-lyase, encoded by NP_830132.1 or NP_831831.1 or BC2063 or BC0264.
Subsystem: Cyanoamino acid metabolism

- Water + Phosphonoacetaldehyde → Acetaldehyde + hydrogenphosphate in the cytosol. phosphonoacetaldehyde hydrolase (EC 3.11.1.1), encoded by BC1326 or NP_831108.1.
Subsystem: Aminophosphonate metabolism

- Water + Diphosphate → proton + 2 hydrogenphosphate in the cytosol. Inorganic Diphosphatase (EC 3.6.1.1), encoded by NP_832576.1 or BC2826.
Subsystem: Oxidative phosphorylation

- ATP + Lipoate ⇌ lipoyl-AMP(1-) + Diphosphate in the cytosol. RE1944 (EC 2.3.1.65), encoded by NP_835047.1 or NP_830872.1 or NP_833923.1 or BC1086.
Subsystem: Lipoate metabolism

- Water + Sedoheptulose 1,7-bisphosphate → hydrogenphosphate + Sedoheptulose 7-phosphate in the cytosol. Sedoheptulose 1,7-bisphosphate 1-phosphohydrolase, encoded by NP_831193.2.
Subsystem: Carbon fixation in photosynthetic organisms

- ATP + Dephospho-CoA + proton ⇌ Adenine + 2-(5-triphosphoribosyl)-3-dephospho-CoA in the cytosol. triphosphoribosyl-dephospho-CoA synthase, encoded by BC5315 or BC3891 or NP_834977.1.
- Water + Peptide-L-methionine + Oxidized thioredoxin ⇌ Peptide-L-methionine (R)-S-oxide + Reduced thioredoxin in the cytosol. Peptide-methionine thioredoxin-disulfide S-oxidoreductase, encoded by BC5436.
Subsystem: Others

- N-[(R)-pantothenoyl]-L-cysteinate + ATP ⇌ N-((R)-4-Phosphopantothenoyl)-L-cysteine + ADP + proton in the cytosol. ATP:Pantothenate 4-Phosphotransferase (EC 2.7.1.33), encoded by NP_832646.1 or NP_829968.1.
Subsystem: CoA catabolism